Alanine and aspartate metabolism in Escherichia coli 95 0183
Subsystem of AGORA2 Escherichia coli 95 0183, a genome-scale metabolic model of Escherichia coli 95 0183, version 2.01. It holds 14 reactions and 19 genes.

- L-alanine <-> D-alanine in the cytosol. Alanine Racemase (EC 5.1.1.1), encoded by 1005406.3.1863.peg or 1005406.3.5150.peg.
- 2 D-alanine + ATP -> ADP + D-Alanyl-D-alanine + H+ + phosphate in the cytosol. D-alanine--D-alanine ligase (EC 6.3.2.4), no gene assigned.
- D-alanine + FAD + H2O -> FADH2 + Ammonium + Pyruvate in the cytosol. D-Amino acid dehydrogenase (EC 1.4.99.1), encoded by WP_001266908.1 or EC950183_RS16760.
- N-acetyl-L-aspartate(2-) + H2O -> Acetate + L-aspartate in the cytosol. N-Acetyl-L-Aspartate Amidohydrolase (EC 3.5.1.15), encoded by EC950183_RS14130.
- L-aspartate + ATP + L-citrulline -> AMP + N(omega)-(L-Arginino)succinate + H+ + Diphosphate in the cytosol. Argininosuccinate Synthase (EC 6.3.4.5), encoded by 1005406.3.4061_23.peg.
- N(omega)-(L-Arginino)succinate <-> L-arginine + Fumarate in the cytosol. Argininosuccinate Lyase (EC 4.3.2.1), encoded by 1005406.3.1791_25.peg or 1005406.3.4986_26.peg.
- L-aspartate + ATP + L-glutamine + H2O -> AMP + L-asparagine + L-glutamate + H+ + Diphosphate in the cytosol. Asparagine Synthase (Glutamine-Hydrolysing) (EC 6.3.5.4), encoded by 1005406.3.974_11.peg.
- L-aspartate + ATP + Ammonium <-> ADP + L-asparagine + H+ + phosphate in the cytosol. L Aspartate ammonia ligase ADP forming, encoded by EC950183_RS07435.
- L-asparagine + H+ + Hydroxylamine <-> L-Aspartylhydroxamate + Ammonium in the cytosol. L-Asparagine:hydroxylamine gamma-aspartyltransferase, encoded by WP_000785835.1.
- L-asparagine + H2O -> L-aspartate + Ammonium in the cytosol. L-Asparagine Amidohydrolase / Cyanoamino Acid Metabolism / Nitrogen Metabolism Ec:3.5.1.1 Ec:3.5.1.38, encoded by 1005406.3.2406_16.peg or 1005406.3.3838_15.peg.
- L-aspartate + ATP + Ammonium -> AMP + L-asparagine + H+ + Diphosphate in the cytosol. asparagine synthetase (EC 6.3.1.1), encoded by 1005406.3.4767.peg.
- L-aspartate -> Fumarate + Ammonium in the cytosol. L-aspartase (EC 4.3.1.1), encoded by EC950183_RS01050 or WP_000069437.1.
- 2-Oxoglutarate + L-aspartate <-> L-glutamate + Oxaloacetate in the cytosol. Aspartate Transaminase (EC 2.6.1.1), encoded by 1005406.3.1303.peg.
- threo-3-Hydroxy-L-aspartate <-> Ammonium + Oxaloacetate in the cytosol. threo-3-hydroxy-L-aspartate ammonia-lyase, encoded by WP_000695038.1 or EC950183_RS20690.